reductive TCA cycle I in Alistipes putredinis DSM 17216
Subsystem of Generated by homology with MetaCyc database (JunGeng/Microbiota-D3), a genome-scale metabolic model of Alistipes putredinis DSM 17216. It holds 5 reactions and 8 genes.

reaction | equation | compartment | EC | gene rule | PMID
FUMHYDR-RXN: fumarase;fumarate hydratase;fumarase C;fumarase A;fumarase B | (S)-malate ⇌ fumarate + H2O | system | 4.2.1.2 | ALIPUT_RS09610 | -
R601-RXN: fumarate reductase | fumarate + MQH2 ⇌ Menaquinones + succinate | system | 1.3.5.4 | ALIPUT_RS10090 | -
2-OXOGLUTARATE-SYNTHASE-RXN: 2-oxoglutarate synthase;2-oxoglutarate:acceptor oxidoreductase;2-oxoglutarate:ferredoxin oxidoreductase | 2-oxoglutarate + CoA + 2 Oxidized-ferredoxins ⇌ CO2 + H+ + 2 Reduced-ferredoxins + succinyl-CoA | system | 1.2.7.3 | ALIPUT_RS05965 or ALIPUT_RS07390 or ALIPUT_RS07395 or ALIPUT_RS05970 | -
PYRUFLAVREDUCT-RXN: pyruvate synthase;pyruvate:ferredoxin oxidoreductase;pyruvate ferredoxin oxidoreductase;pyruvate-ferredoxin oxidoreductase | CoA + 2 Oxidized-ferredoxins + pyruvate ⇌ acetyl-CoA + CO2 + H+ + 2 Reduced-ferredoxins | system | 1.2.7.1 | nifJ | -
MALATE-DEH-RXN: malate dehydrogenase;malate dehydrogenase (NAD-linked);malate dehydrogenase (NAD) | (S)-malate + NAD+ ⇌ NADH + oxaloacetate + H+ | system | 1.1.1.37 | mdh | -